One subsystem of GCA_029023785.1 (dienerlab/2026_strain_course), a genome-scale metabolic model of an organism or community that the file does not name: 7 reactions and 2 genes.

1. L-Aspartate:2-oxoglutarate aminotransferase, EC 2.6.1.1, 2.6.1.57, 2.6.1.27
   2-Oxoglutarate + L-Aspartate <-> Oxaloacetate + L-Glutamate  (cytosol)
   Genes: CP118955_1_417 or CP118955_1_801

2. L-Phenylalanine:2-oxoglutarate aminotransferase, EC 2.6.1.1, 2.6.1.57, 2.6.1.27
   2-Oxoglutarate + L-Phenylalanine <-> L-Glutamate + Phenylpyruvate  (cytosol)
   Genes: CP118955_1_417 or CP118955_1_801

3. L-Tyrosine:2-oxoglutarate aminotransferase, EC 2.6.1.1, 2.6.1.57, 2.6.1.27
   2-Oxoglutarate + L-Tyrosine <-> L-Glutamate + p-hydroxyphenylpyruvate  (cytosol)
   Genes: CP118955_1_417 or CP118955_1_801

4. L-Cysteine:2-oxoglutarate aminotransferase, EC 2.6.1.1, 2.6.1.57, 2.6.1.27
   2-Oxoglutarate + L-Cysteine <-> L-Glutamate + Mercaptopyruvate  (cytosol)
   Genes: CP118955_1_417 or CP118955_1_801

5. L-Cysteate:2-oxoglutarate aminotransferase, EC 2.6.1.1, 2.6.1.57, 2.6.1.27
   2-Oxoglutarate + L-Cysteate <-> L-Glutamate + 3-Sulfopyruvate  (cytosol)
   Genes: CP118955_1_417 or CP118955_1_801

6. 3-Sulfino-L-alanine:2-oxoglutarate aminotransferase, EC 2.6.1.1, 2.6.1.57, 2.6.1.27
   2-Oxoglutarate + 3-Sulfinoalanine <-> L-Glutamate + 3-Sulfinopyruvate  (cytosol)
   Genes: CP118955_1_417 or CP118955_1_801

7. L-erythro-4-Hydroxyglutamate:2-oxoglutarate aminotransferase, EC 2.6.1.1, 2.6.1.57, 2.6.1.27
   2-Oxoglutarate + (2S,4R)-2-amino-4-hydroxypentanedioate <-> L-Glutamate + (2R)-2-hydroxy-4-oxopentanedioate  (cytosol)
   Genes: CP118955_1_417 or CP118955_1_801

Subsystem: L-aspartate degradation I